Reactions with no subsystem in Staphylococcus aureus M0622
Subsystem of AGORA2 Staphylococcus aureus M0622, a genome-scale metabolic model of Staphylococcus aureus M0622, version 2.01. It holds 13 reactions and 19 genes.

- ADP [cytosol] + 4 H+ [extracellular space] + phosphate [cytosol] → ATP [cytosol] + H2O [cytosol] + 3 H+ [cytosol]. ATP synthase (four protons for one ATP) (EC 3.6.3.14), encoded by unknown genes and U33_RS14270 and unknown gene and U33_RS14275 and U33_RS14285 and U33_RS14280 and U33_RS14265. MetaNetX MNXR81785.
- 2 H+ [cytosol] + 0.5 O2 [cytosol] + Ubiquinol-8 [cytosol] → H2O [cytosol] + 2 H+ [extracellular space] + Ubiquinone-8 [cytosol]. cytochrome oxidase bd (ubiquinol-8: 2 protons) (EC 1.10.3.14), encoded by 1158690.3.969.peg or 1158690.3.970.peg. MetaNetX MNXR55178.
- Hydrogen [cytosol] + 2 H+ [cytosol] + Ubiquinone-8 [cytosol] → 2 H+ [extracellular space] + Ubiquinol-8 [cytosol]. hydrogenase (ubiquinone-8: 2 protons) (EC 1.12.99.6), encoded by unknown genes and U33_RS08910 and unknown genes. MetaNetX MNXR69266.
- H+ + NADH + Ubiquinone-8 → NAD+ + Ubiquinol-8 in the cytosol. NADH dehydrogenase (ubiquinone-8 ) (EC 1.6.5.3), encoded by (U33_RS08190 or U33_RS08205) or U33_RS05870. MetaNetX MNXR83430.
- 2 H+ [cytosol] + Nitrate [cytosol] + Ubiquinol-8 [cytosol] → H2O [cytosol] + 2 H+ [extracellular space] + Nitrite [cytosol] + Ubiquinone-8 [cytosol]. Nitrate reductase (Ubiquinol-8) (EC 1.7.99.4), encoded by 1158690.3.2323_3.peg or 1158690.3.2324_4.peg or 1158690.3.2325_2.peg or 1158690.3.2326_1.peg. MetaNetX MNXR55771.
- 4 H+ [cytosol] + Menaquinol 8 [cytosol] + 0.5 O2 [cytosol] → H2O [cytosol] + 4 H+ [extracellular space] + Menaquinone 8 [cytosol]. Cytochrome oxidase, proton pump (Menaquinol) (EC 1.10.3.12), encoded by 1158690.3.941_10.peg or 1158690.3.942_9.peg or 1158690.3.943_11.peg or 1158690.3.944_12.peg.
- H+ + Menaquinone 8 + NADH → Menaquinol 8 + NAD+ in the cytosol. NADH dehydrogenase (menaquinone-8 & 0 protons) (EC 1.6.5.3), encoded by (U33_RS08190 or U33_RS08205) or U33_RS05870. MetaNetX MNXR83428.
- 2 H+ [cytosol] + Menaquinol 8 [cytosol] + 0.5 O2 [cytosol] → H2O [cytosol] + 2 H+ [extracellular space] + Menaquinone 8 [cytosol]. cytochrome oxidase bd (menaquinol-8: 2 protons) (EC 1.10.3.12), encoded by 1158690.3.969.peg or 1158690.3.970.peg. MetaNetX MNXR68616.
- 0.0079397 10-Formyltetrahydrofolate + 0.0079397 2-Demethylmenaquinone 8 + 0.0079397 5-Methyltetrahydrofolate + 0.0079397 acyl carrier protein + 0.0018061 Peptidoglycan polymer (n subunits) + 0.0079397 Adenosylcobalamin + 0.0018061 Anteisoheptadecanoyllipoteichoic acid (n=24), linked, unsubstituted + 0.0018061 Anteisoheptadecanoyllipoteichoic acid (n=24), linked, N-acetyl-D-glucosamine + 0.0018061 Anteisoheptadecanoyllipoteichoic acid (n=24), linked, D-alanine substituted + 0.0018061 Anteisoheptadecanoyllipoteichoic acid (n=24), linked, glucose substituted + 0.26756 L-alanine + 0.0079397 S-Adenosyl-L-methionine + 0.1934 L-arginine + 0.14833 L-asparagine + 0.14833 L-aspartate + 41.2914 ATP + 0.0079397 calcium(2+) + 0.0079397 Chloride + 0.0085871 cardiolipin (tetraoctadecanoyl, n-C18:0) + 0.0085871 cardiolipin (14-methyl-hexadecanoyl, anteiso-C17) + 0.0085871 cardiolipin (15-methyl-hexadecanoyl, iso-C17) + 0.0079397 CoA + 0.0079397 Co2+ + 0.026124 CTP + 0.0079397 Cu2+ + 0.056954 L-cysteine + 0.017981 dATP + 0.0088966 dCTP + 0.0088966 dGTP + DNA replication + 0.017981 dTTP + 0.0079397 FAD + 0.0079397 Fe2+ + 0.0079397 Fe3+ + 0.261 L-glutamine + 0.261 L-glutamate + 0.40933 Glycine + 0.0018061 glycerol teichoic acid (n=45), linked, unsubstituted + 0.0018061 glycerol teichoic acid (n=45), linked, D-ala substituted + 0.0018061 glycerol teichoic acid (n=45), linked, glucose substituted + 0.0079397 Reduced glutathione + 0.042403 GTP + 41.257 H+ + 0.081948 L-histidine + 0.0018061 Isoheptadecanoyllipoteichoic acid (n=24), linked, unsubstituted + 0.0018061 Isoheptadecanoyllipoteichoic acid (n=24), linked, N-acetyl-D-glucosamine + 0.0018061 Isoheptadecanoyllipoteichoic acid (n=24), linked, D-alanine substituted + 0.0018061 Isoheptadecanoyllipoteichoic acid (n=24), linked, glucose substituted + 0.27043 L-isoleucine + 0.0079397 potassium + 0.34746 L-leucine + 0.3237 L-lysine + 0.1135 L-methionine + 0.0079397 magnesium + 0.0079397 Mn2+ + 0.0079397 Menaquinone 8 + 0.0079397 NAD+ + 0.0079397 NADP+ + 0.0085871 phosphatidylethanolamine (dioctadecanoyl, n-C18:0) + 0.0085871 Phosphatidylethanolamine (14-methyl-hexadecanoyl, anteiso-C17) + 0.0085871 Phosphatidylethanolamine (15-methyl-hexadecanoyl, iso-C17) + 0.0085871 Phosphatidylglycerol (dioctadecanoyl, n-C18:0) + 0.0085871 Phosphatidylglycerol (14-methyl-hexadecanoyl, anteiso-C17) + 0.0085871 Phosphatidylglycerol (15-methyl-hexadecanoyl, iso-C17) + 0.17619 L-phenylalanine + 0.0079397 Protoheme + 0.16103 L-proline + Protein biosynthesis + 0.0079397 Putrescine + 0.0079397 Pyridoxal 5-phosphate + 0.0079397 Ubiquinone-8 + 0.0079397 Riboflavin + RNA transcription + 0.21675 L-serine + 0.0079397 Siroheme + 0.0079397 sulfate + 0.0079397 Spermidine + 0.0018061 Stearoyllipoteichoic acid (n=24), linked, unsubstituted + 0.0018061 Stearoyllipoteichoic acid (n=24), linked, N-acetyl-D-glucosamine + 0.0018061 Stearoyllipoteichoic acid (n=24), linked, D-alanine substituted + 0.0018061 Stearoyllipoteichoic acid (n=24), linked, glucose substituted + 0.0018061 minor teichoic acid (acetylgalactosamine glucose phosphate, n=30) + 0.001806 teichuronic acid (GlcA + GalNac, 45 repeating unit) + 0.0079397 5,6,7,8-Tetrahydrofolate + 0.0079397 Thiamine diphosphate + 0.18684 L-threonine + 0.054496 L-tryptophan + 0.11104 L-tyrosine + 0.0018061 Undecaprenyl diphosphate + 0.001806 UDP-D-glucuronate + 0.028225 UTP + 0.30772 L-valine + 0.0079397 Zinc → 0.0072242 Peptidoglycan polymer (n-1 subunits) + 41.257 ADP + 0.0079397 apoprotein + Produced biomass + 0.0079397 Cobinamide + 0.0079397 5,6-Dimethylbenzimidazole + 45.354 H2O + 41.2491 phosphate + 0.1849 Diphosphate in the cytosol. bio1, no gene assigned.
- 2 H+ [cytosol] + Menaquinol 8 [cytosol] + Nitrate [cytosol] → H2O [cytosol] + 2 H+ [extracellular space] + Menaquinone 8 [cytosol] + Nitrite [cytosol]. Nitrate reductase (Menaquinol-8) (EC 1.7.99.4), encoded by 1158690.3.2323_3.peg or 1158690.3.2324_4.peg or 1158690.3.2325_2.peg or 1158690.3.2326_1.peg. MetaNetX MNXR69545.
- H+ + Menaquinol 8 + Trimethylamine N-oxide → H2O + Menaquinone 8 + trimethylamine in the cytosol. Trimethylamine N-oxide reductase (menaquinol 8) (EC 1.6.6.9), no gene assigned. MetaNetX MNXR26708.
- 2-Demethylmenaquinone 8 + H+ + NADH → 2-Demethylmenaquinol 8 + NAD+ in the cytosol. NADH dehydrogenase (demethylmenaquinone-8 & 0 protons) (EC 1.6.5.3), encoded by (U33_RS08190 or U33_RS08205) or U33_RS05870. MetaNetX MNXR26765.
- 2-Demethylmenaquinol 8 + H+ + Trimethylamine N-oxide → 2-Demethylmenaquinone 8 + H2O + trimethylamine in the cytosol. Trimethylamine N-oxide reductase (demethylmenaquinol 8) (EC 1.6.6.9), no gene assigned. MetaNetX MNXR26771.

Genes: U33_RS14270, U33_RS14275, U33_RS14285, U33_RS14280, U33_RS14265, 1158690.3.941_10.peg, 1158690.3.942_9.peg, 1158690.3.943_11.peg, 1158690.3.944_12.peg, 1158690.3.969.peg, 1158690.3.970.peg, U33_RS08910, U33_RS08190, U33_RS08205, U33_RS05870, 1158690.3.2323_3.peg, 1158690.3.2324_4.peg, 1158690.3.2325_2.peg, 1158690.3.2326_1.peg